A KEGG organism pathway
Organism: Chlamydia trachomatis K/SotonK1 (Prokaryotes > Bacteria > Chlamydiota > Chlamydia)
Derived from the reference map by orthology, which does not show that the pathway is active here.

## Genes
  SOTONK1_00541: preprotein translocase subunit SecY [K03076]
  SOTONK1_00330: preprotein translocase subunit SecE [K03073]
  SOTONK1_00368: preprotein translocase subunit SecG [K03075]
  SOTONK1_00472: bifunctional preprotein translocase subunit SecD/SecF [K12257]
  SOTONK1_00790: preprotein translocase subunit YajC [K03210]
  SOTONK1_00260: putative inner membrane protein translocase component YidC [K03217]
  SOTONK1_00745: preprotein translocase subunit SecA [K03070; EC 7.4.2.8]
  SOTONK1_00027: signal recognition particle protein [K03106; EC 3.6.5.4]
  SOTONK1_00876: signal recognition particle-docking protein FtsY [K03110]
  SOTONK1_00022: signal peptidase I [K03100; EC 3.4.21.89]
  SOTONK1_00427: lipoprotein signal peptidase [K03101; EC 3.4.23.36]

This pathway is Protein export - Chlamydia trachomatis K/SotonK1.
KEGG pathway ctrk03060
Class: Genetic Information Processing > Folding, sorting and degradation

The protein export is the active transport of proteins from the cytoplasm to the exterior of the cell, or to the periplasmic compartment in Gram-negative bacteria. The sec dependent pathway is the general protein export system that transports newly synthesized proteins into or across the cell membrane. The translocation channel is formed from a conserved trimeric membrane protein complex, called the Sec61/SecY complex. The twin-arginine translocation (Tat) pathway is another protein transport system that transports folded proteins in bacteria, archaea, and chloroplasts. Many Tat systems comprise three functionally different membrane proteins, TatA, TatB, and TatC, but TatA and TatE seem to have overlapping functions, with TatA having by far the more important role.
